Path2Models BMID000000142575: C5-Branched dibasic acid metabolism
Organism: Streptomyces hygroscopicus subsp. jinggangensis TL01
6 reactions and 13 genes.
The model assigns no subsystems; reactions are grouped by the KEGG pathway of their KEGG reaction, so a group may be only a fragment of its pathway. Arrows are two-way because the pipeline did not curate directions.

- H2O + citraconate(2-) ⇌ D-erythro-3-methylmalate(2-) in the intracellular. R03898 (EC 4.2.1.35), encoded by SHJGH_6424 or SHJGH_6425.
- NADH(2-) + CO(2) + 2-oxobutanoate ⇌ D-erythro-3-methylmalate(2-) + NAD(+) in the intracellular. (2R,3S)-3-methylmalate:NAD+ oxidoreductase (EC 1.1.1.85, 1.1.1.n5), encoded by SHJGH_6384.
- H2O + citraconate(2-) ⇌ D-citramalate(2-) in the intracellular. (R)-2-Methylmalate hydro-lyase (EC 4.2.1.35), encoded by SHJGH_6424 or SHJGH_6425.
- H(+) + 2 pyruvate ⇌ CO(2) + 2-acetyllactate in the intracellular. pyruvate:pyruvate acetaldehydetransferase (decarboxylating) (EC 2.2.1.6, 4.1.3.18), encoded by SHJGH_1504 or SHJGH_4032 or SHJGH_6369 or SHJGH_6370 or SHJGH_7287.
- H(+) + 2-acetyllactate ⇌ CO(2) + (R)-acetoin in the intracellular. 2-Acetolactate carboxy-lyase (EC 4.1.1.5), encoded by SHJGH_1505.
- CoA + itaconate(2-) + ATP ⇌ itaconyl-CoA(5-) + ADP + phosphate in the intracellular. Itaconate:CoA ligase (ADP-forming) (EC 6.2.1.5), encoded by SHJGH_5672 or SHJGH_5673 or SHJGH_7288 or SHJGH_7289.